AGORA2 Campylobacter jejuni subsp jejuni 1997 7: Unassigned
Organism: Campylobacter jejuni subsp jejuni 1997 7
4 reactions and 3 genes.

reaction | equation | compartment | EC | gene rule | PMID
r0318i: Propanoate:CoA ligase (AMP-forming) irreversible | ATP + H+ + Propionate → Propinol adenylate + Diphosphate | cytosol | - | WP_002851288.1 or CJE21_RS01265 | -
r0220: Propinol Adenylate:Coa Ligase (AMP-Forming) Ec:6.2.1.17 Ec:6.2.1.1 | Propinol adenylate + CoA ⇌ AMP + H+ + Propanoyl-CoA | cytosol | 6.2.1.17 | CJE21_RS01265 or WP_002851288.1 | -
r0422: Isocitrate:NADP+ Oxidoreductase (Decarboxylating) Ec:1.1.1.42 | Isocitrate + NADP+ ⇌ oxalatosuccinate(3-) + H+ + NADPH | cytosol | 1.1.1.42 | CJE21_RS03335 | -
r0082: Oxalosuccinate:NADP+ Oxidoreductase (Decarboxylating) Ec:1.1.1.42 | oxalatosuccinate(3-) + H+ → 2-Oxoglutarate + CO2 | cytosol | 1.1.1.42 | CJE21_RS03335 | -

Genes: CJE21_RS03335, CJE21_RS01265, WP_002851288.1